One subsystem of Path2Models BMID000000142673, a genome-scale metabolic model of Listeria monocytogenes Finland 1998: 6 reactions and 10 genes.
The model assigns no subsystems; reactions are grouped by the KEGG pathway of their KEGG reaction, so a group may be only a fragment of its pathway. Arrows are two-way because the pipeline did not curate directions.

1. D-Ribulose-5-phosphate 3-epimerase, EC 5.1.3.1
   D-xylulose 5-phosphate(2-) <-> D-ribulose 5-phosphate(2-)  (intracellular)
   Genes: LMLG_1280 or LMLG_1282 or LMLG_1570 or LMLG_2061 or LMLG_2443 or LMLG_2449

2. D-Ribitol-5-phosphate:NAD+ 2-oxidoreductase, EC 1.1.1.137
   H(+) + NADH(2-) + D-ribulose 5-phosphate(2-) <-> D-ribitol 5-phosphate(2-) + NAD(+)  (intracellular)
   Genes: LMLG_2570

3. D-Ribitol-5-phosphate:NADP+ 2-oxidoreductase, EC 1.1.1.137
   H(+) + D-ribulose 5-phosphate(2-) + NADPH <-> D-ribitol 5-phosphate(2-) + NADP(+)  (intracellular)
   Genes: LMLG_2570

4. UTP:alpha-D-glucose-1-phosphate uridylyltransferase, EC 2.7.7.9
   H(+) + diphosphate(3-) + UDP-D-glucose(2-) <-> H(+) + UTP (3-) + alpha-D-glucose 1-phosphate(2-)  (intracellular)
   Genes: LMLG_2307

5. ATP:L-xylulose 1-phosphotransferase, EC 2.7.1.5
   ATP + L-Xylulose <-> ADP + L-Xylulose 1-phosphate  (intracellular)
   Genes: LMLG_0182

6. L-xylulose 1-phosphate glycolaldehyde-lyase (glycerone-phosphate-forming), EC 4.1.2.19
   H(+) + glycolaldehyde + glycerone phosphate <-> L-Xylulose 1-phosphate  (intracellular)
   Genes: LMLG_0184

Subsystem: Pentose and glucuronate interconversions